Phosphonate and phosphinate metabolism in Pseudomonas aeruginosa
Subsystem of Pseudomonas_aeruginosa_T6313_SEED_model (liaochen1988/Source_code_for_Pseudomonas_Metabolomics_Paper), a genome-scale metabolic model of Pseudomonas aeruginosa. It holds 3 reactions and 4 genes.
The model file names no subsystems; reactions are grouped by the subsystem or pathway that their identifiers have in BiGG, VMH, KEGG or MetaCyc, so a group may be only a fragment of its pathway.

reaction | equation | compartment | EC | gene rule | PMID
rxn02961_c0: CTP:ethanolamine-phosphate cytidylyltransferase | CTP + Ciliatine <=> PPi + H+ + CMPciliatine | cytosol_0 | 2.7.7.14 | fig|287.6629.peg.1073 or fig|287.6629.peg.5876 | -
rxn02900_c0: (2-Aminoethyl)phosphonate:pyruvate aminotransferase | Pyruvate + Ciliatine <=> L-Alanine + Phosphonoacetaldehyde | cytosol_0 | 2.6.1.37 | fig|287.6629.peg.4252 | -
rxn00537_c0: 2-Phosphonoacetaldehyde phosphonohydrolase | H2O + Phosphonoacetaldehyde => Phosphate + H+ + Acetaldehyde | cytosol_0 | 3.11.1.1 | fig|287.6629.peg.4251 | -

Genes: fig|287.6629.peg.1073, fig|287.6629.peg.5876, fig|287.6629.peg.4251, fig|287.6629.peg.4252